One subsystem of 1262769.0 (lanl/friendlyNets), a genome-scale metabolic model of Clostridium sp. CAG:1013: 10 reactions and 12 genes.
The model file names no subsystems; reactions are grouped by the subsystem or pathway that their identifiers have in BiGG, VMH, KEGG or MetaCyc, so a group may be only a fragment of its pathway.

1. UDP-N-acetylmuramoyl-L-alanyl-D-glutamate:(L)-meso-2,6-diaminoheptanedioate gamma-ligase (ADP-forming), EC 6.3.2.13
   meso-2,6-Diaminopimelate + UDP-N-acetylmuramoyl-L-alanyl-D-glutamate + ATP → UDP-N-acetylmuramoyl-L-alanyl-D-gamma-glutamyl-meso-2-6-diaminopimelate + ADP + Phosphate + H+  (cytosol)
   Genes: CCX37554.1

2. UDP-N-acetylmuramoyl-L-alanyl-D-glutamyl-meso-2,6-diaminoheptanedioate:D-alanyl-D-alanine ligase(ADP-forming), EC 6.3.2.10, 6.3.2.15
   ATP + Ala-Ala + UDP-N-acetylmuramoyl-L-alanyl-D-gamma-glutamyl-meso-2-6-diaminopimelate → ADP + Phosphate + H+ + UDP-N-acetylmuramoyl-L-alanyl-D-glutamyl-6-carboxy-L-lysyl-D-alanyl- D-alanine  (cytosol)
   Genes: CCX37556.1

3. meso-2,6-diaminoheptanedioate carboxy-lyase (L-lysine-forming), EC 4.1.1.20
   H+ + meso-2,6-Diaminopimelate → CO2 + L-Lysine  (cytosol)
   Genes: CCX38559.1 or CCX37898.1

4. N-Succinyl-LL-2,6-diaminoheptanedioate amidohydrolase, EC 3.5.1.18
   N-Succinyl-L-2,6-diaminopimelate + H2O ⇌ Succinate + LL-2,6-Diaminopimelate  (cytosol)
   Genes: CCX36775.1 or CCX36990.1

5. LL-2,6-diaminoheptanedioate:2-oxoglutarate aminotransferase, EC 2.6.1.83
   LL-2,6-Diaminopimelate + 2-Oxoglutarate → tetrahydrodipicolinate + H2O + L-Glutamate + H+  (cytosol)
   Genes: CCX38485.1 or CCX38484.1

6. 2,3,4,5-Tetrahydrodipicolinate:NADP+ oxidoreductase, EC 1.3.1.26
   NADP + tetrahydrodipicolinate ⇌ NADPH + H+ + Dihydrodipicolinate  (cytosol)
   Genes: CCX37502.1

7. 2,3,4,5-tetrahydrodipicolinate:NADP+ 4-oxidoreductase
   H2O + NADP + tetrahydrodipicolinate ⇌ NADPH + H+ + (2S,4S)-4-Hydroxy-2,3,4,5-tetrahydrodipicolinate  (cytosol)
   Genes: CCX37502.1

8. L-aspartate-4-semialdehyde hydro-lyase [adding pyruvate and cyclizing; (2S,4S)-4-hydroxy-2,3,4,5-tetrahydrodipicolinate-forming], EC 4.3.3.7
   Pyruvate + L-Aspartate4-semialdehyde ⇌ (2S,4S)-4-Hydroxy-2,3,4,5-tetrahydrodipicolinate + H2O + H+  (cytosol)
   Genes: CCX36904.1 or CCX37503.1 or CCX37931.1

9. 2,3,4,5-tetrahydrodipicolinate:NAD+ 4-oxidoreductase, EC 1.17.1.8
   H2O + NAD + tetrahydrodipicolinate ⇌ NADH + H+ + (2S,4S)-4-Hydroxy-2,3,4,5-tetrahydrodipicolinate  (cytosol)
   Genes: CCX37502.1

10. rxn03012, EC 3.5.99.-
   L-2-Amino-6-oxopimelate → H2O + H+ + tetrahydrodipicolinate  (cytosol)

Genes: CCX37554.1, CCX38559.1, CCX37898.1, CCX38485.1, CCX38484.1, CCX37556.1, CCX37502.1, CCX36775.1, CCX36990.1, CCX36904.1, CCX37503.1, CCX37931.1

Subsystem: Lysine biosynthesis